# Aminobenzoate degradation - Salmonella enterica subsp. enterica serovar Typhi CT18
KEGG pathway sty00627
Organism: Salmonella enterica subsp. enterica serovar Typhi CT18 (Prokaryotes > Bacteria > Enterobacteria > Salmonella)
The steps and any description are KEGG's general ones. This genome's genes are matched to them by orthology.
Class: Metabolism > Xenobiotics biodegradation and metabolism

Reactions:
- Benzoyl phosphate => Benzoate. Benzoyl phosphate + H2O <=> Benzoate + Orthophosphate (R01421, EC 3.6.1.7). Catalysed by acylphosphatase: STY1110.
- Phenol => 4-Hydroxybenzoate. 4-Hydroxybenzoate <=> Phenol + CO2 (R01238, EC 4.1.1.61). Catalysed by vanillate/4-hydroxybenzoate decarboxylase subunit C: STY3047; flavin prenyltransferase: ubiX (STY2586), STY3046; vanillate/4-hydroxybenzoate decarboxylase subunit D: STY3048.

Compounds on the reference map, across all species:
Catechol; Anthranilate; Phenol; 4-Hydroxybenzoate; Benzoate; 2,3-Dihydroxybenzoate; 3,4-Dihydroxybenzoate; Benzaldehyde; Aniline; p-Benzoquinone; Benzoyl-CoA; Hydroquinone; 4-Aminobenzoate; 3-Hydroxyanthranilate; 4-Hydroxybenzaldehyde; 4-Hydroxy-3-methoxy-benzaldehyde; 4-Nitrophenol; Crotonoyl-CoA; 1,2,3-Trihydroxybenzene; (S)-3-Hydroxybutanoyl-CoA; Gallate; o-Methoxyphenol; (R)-Mandelate; (S)-Mandelate; 2-Aminophenol; alpha-Oxo-benzeneacetic acid; Phloroglucinol; 2-Maleylacetate; 4-Nitrocatechol; Anthraniloyl-CoA; 4-Hydroxyaniline; Hydroxylaminobenzene; Phenolic phosphate; Benzene-1,2,4-triol; 4-Hydroxybenzoyl-CoA; (S)-4-Hydroxymandelate; 4-Nitrophenyl phosphate; 4-Hydroxyphenylglyoxylate; 2-Pyrone-4,6-dicarboxylate; 2-Aminomuconate semialdehyde; (1E)-4-Oxobut-1-ene-1,2,4-tricarboxylate; 4-Carboxy-2-hydroxymuconate semialdehyde; 2-Amino-5-oxocyclohex-1-enecarbonyl-CoA; 3-O-Methylgallate; Benzoyl phosphate; Vanillyl alcohol; 4-Aminobenzenesulfonate; Terephthalate; Parathion; Aminoparathion; Paraoxon; Diethylthiophosphoric acid; Diethylphosphoric acid; Vanillate; 4-Carboxy-4'-sulfoazobenzene; 4-Sulfocatechol; 3-Sulfomuconate; 4-Sulfolactone; Dihydrophloroglucinol; Nitrobenzene; Nitrosobenzene; 2-Hydroxy-1,4-benzoquinone; (R)-Mandelamide; 1,4-Cyclohexanedione; Benzonitrile; Benzamide; Syringic acid; 3-Nitrophenol; 3-Hydroxyaminophenol; Aminohydroquinone; Phenylboronic acid; o-Nitrobenzoate; o-Hydroxylaminobenzoate; Cyclopropanecarboxylate; Cyclopropanecarboxyl-CoA; 3-Hydroxy-5-oxohexanoate; 3-Hydroxy-5-oxohexanoyl-CoA; Thiobenzamide; Thiobenzamide S-oxide; Thiobenzamide S,S-dioxide; 5-Carboxyvanillic acid; 4-Carboxy-2-hydroxy-6-methoxy-6-oxohexa-2,4-dienoate; 5,5'-Dehydrodivanillate; 2,2',3-Trihydroxy-3'-methoxy-5,5'-dicarboxybiphenyl; 4-[2-(5-Carboxy-2-hydroxy-3-methoxyphenyl)-2-oxoethylidene]-2-hydroxy-2-pentenedioate; 4-Aminocatechol

Related pathways:
- Benzoate degradation; Tryptophan metabolism
